Lactobacillus_SEED_model (SystemsBioinformatics/pub-data): Vitamin B6 metabolism
Organism: an organism or community that the file does not name
9 reactions and 6 genes.
The model file names no subsystems; reactions are grouped by the subsystem or pathway that their identifiers have in BiGG, VMH, KEGG or MetaCyc, so a group may be only a fragment of its pathway.

1. D erythrose 4 phosphate NAD plus oxidoreductase, EC 1.2.1.72
   H2O + NAD + D-Erythrose4-phosphate => 2 H+ + NADH + 4-Phosphoerythronate  (cytosol_0)
   Genes: NC_004567.2_prot_YP_004888763.1_667
   Note: PROTEIN_ASSOCIATION:NC_004567.2_prot_YP_004888763.1_667

2. ATP pyridoxal 5 phosphotransferase, EC 2.7.1.35
   ATP + Pyridoxal <=> H+ + ADP + Pyridoxal phosphate  (cytosol_0)
   Genes: NC_004567.2_prot_YP_004888827.1_729 or NC_004567.2_prot_YP_004888572.1_476
   Note: PROTEIN_ASSOCIATION:(NC_004567.2_prot_YP_004888827.1_729 or NC_004567.2_prot_YP_004888572.1_476)

3. O Phospho 4 hydroxy L threonine phospho lyase adding water, EC 4.2.3.1
   H2O + 4-(Phosphonooxy)-threonine => Phosphate + 4-Hydroxy-L-threonine  (cytosol_0)
   Genes: NC_004567.2_prot_YP_004890382.1_2267
   Note: PROTEIN_ASSOCIATION:NC_004567.2_prot_YP_004890382.1_2267

4. ATP pyridoxine 5 phosphotransferase, EC 2.7.1.-, 2.7.1.35
   ATP + Pyridoxol <=> H+ + ADP + Pyridoxine phosphate  (cytosol_0)
   Genes: NC_004567.2_prot_YP_004888827.1_729 or NC_004567.2_prot_YP_004888572.1_476
   Note: PROTEIN_ASSOCIATION:(NC_004567.2_prot_YP_004888827.1_729 or NC_004567.2_prot_YP_004888572.1_476)

5. Pyridoxine 5 phosphate oxygen oxidoreductase, EC 1.4.3.5
   O2 + Pyridoxine phosphate => H2O2 + Pyridoxal phosphate  (cytosol_0)
   Genes: NC_004567.2_prot_YP_004890972.1_2835
   Note: PROTEIN_ASSOCIATION:NC_004567.2_prot_YP_004890972.1_2835

6. ATP pyridoxal 5 phosphotransferase, EC 2.7.1.35
   ATP + PM <=> H+ + ADP + Pyridoxamine phosphate  (cytosol_0)
   Genes: NC_004567.2_prot_YP_004888827.1_729 or NC_004567.2_prot_YP_004888572.1_476
   Note: PROTEIN_ASSOCIATION:(NC_004567.2_prot_YP_004888827.1_729 or NC_004567.2_prot_YP_004888572.1_476)

7. Pyridoxamine 5 phosphate oxygen oxidoreductase deaminating, EC 1.4.3.5
   H2O + O2 + Pyridoxamine phosphate => NH3 + H2O2 + Pyridoxal phosphate  (cytosol_0)
   Genes: NC_004567.2_prot_YP_004890972.1_2835
   Note: PROTEIN_ASSOCIATION:NC_004567.2_prot_YP_004890972.1_2835

8. O Phospho 4 hydroxy L threonine 2 oxoglutarate aminotransferase, EC 2.6.1.52
   2-Oxoglutarate + 4-(Phosphonooxy)-threonine <=> L-Glutamate + 2-Oxo-3-hydroxy-4-phosphobutanoate  (cytosol_0)
   Genes: NC_004567.2_prot_YP_004888256.1_163
   Note: PROTEIN_ASSOCIATION:NC_004567.2_prot_YP_004888256.1_163

9. Pyridoxal 5 phosphate synthase
   D-Ribulose5-phosphate + Glyceraldehyde3-phosphate + L-Glutamine => H+ + Phosphate + 3 H2O + L-Glutamate + Pyridoxal phosphate  (cytosol_0)
   Genes: unknown gene
   Note: PROTEIN_ASSOCIATION:Unknown

Genes: NC_004567.2_prot_YP_004888763.1_667, NC_004567.2_prot_YP_004890972.1_2835, NC_004567.2_prot_YP_004888827.1_729, NC_004567.2_prot_YP_004888572.1_476, NC_004567.2_prot_YP_004890382.1_2267, NC_004567.2_prot_YP_004888256.1_163